Cardiolipin Biosynthesis CL(18:2(9Z,12Z)/22:5(7Z,10Z,13Z,16Z,19Z)/14:0/18:0) (SMP0218664)

Organism: Homo sapiens
Category: Metabolite Pathway / Metabolic

Summary:
Cardiolipin (CL) is an important component of the inner mitochondrial membrane where it constitutes about 20% of the total lipid composition. It is essential for the optimal function of numerous enzymes that are involved in mitochondrial energy metabolism (Wikipedia). Cardiolipin biosynthesis occurs mainly in the mitochondria, but there also exists an alternative synthesis route for CDP-diacylglycerol that takes place in the endoplasmic reticulum. This second route may supplement this pathway. All membrane-localized enzymes are coloured dark green in the image. First, dihydroxyacetone phosphate (or glycerone phosphate) from glycolysis is used by the cytosolic enzyme glycerol-3-phosphate dehydrogenase [NAD(+)] to synthesize sn-glycerol 3-phosphate. Second, the mitochondrial outer membrane enzyme glycerol-3-phosphate acyltransferase esterifies an acyl-group to the sn-1 position of sn-glycerol 3-phosphate to form 1-acyl-sn-glycerol 3-phosphate (lysophosphatidic acid or LPA). Third, the enzyme 1-acyl-sn-glycerol-3-phosphate acyltransferase converts LPA into phosphatidic acid (PA or 1,2-diacyl-sn-glycerol 3-phosphate) by esterifying an acyl-group to the sn-2 position of the glycerol backbone. PA is then transferred to the inner mitochondrial membrane to continue cardiolipin synthesis. Fourth, magnesium-dependent phosphatidate cytidylyltransferase catalyzes the conversion of PA into CDP-diacylglycerol. Fifth, CDP-diacylglycerol--glycerol-3-phosphate 3-phosphatidyltransferase synthesizes phosphatidylglycerophosphate (PGP). Sixth, phosphatidylglycerophosphatase and protein-tyrosine phosphatase dephosphorylates PGP to form phosphatidylglycerol (PG). Last, cardiolipin synthase catalyzes the synthesis of cardiolipin by transferring a phosphatidyl group from a second CDP-diacylglycerol to PG. It requires a divalent metal cation cofactor.

References:
PMID 16678169, PMID 21173190, PMID 22409430, PMID 18238778, PMID 16460752, PMID 24549054, PMID 7772607, PMID 14702039, PMID 17974005